One subsystem of GCA_900475675.1 (dienerlab/2026_strain_course), a genome-scale metabolic model of an organism or community that the file does not name: 19 reactions and 5 genes.

1. ATP:2'-deoxy-5-hydroxymethylcytidine-5'-diphosphate phosphotransferase, EC 2.7.4.6
   ATP + 2'-Deoxy-5-hydroxymethylcytidine-5'-diphosphate <-> ADP + 2'-Deoxy-5-hydroxymethylcytidine-5'-triphosphate  (cytosol)
   Genes: LS483403_1_1123

2. ATP:UDP phosphotransferase, EC 2.7.4.6
   ATP + UDP <-> ADP + UTP  (cytosol)
   Genes: LS483403_1_1123

3. ATP:GDP phosphotransferase, EC 2.7.4.6
   ATP + GDP <-> ADP + GTP  (cytosol)
   Genes: LS483403_1_1123

4. ATP:nucleoside-diphosphate phosphotransferase, EC 2.7.4.6
   ATP + NDP <-> ADP + NTP  (cytosol)
   Genes: LS483403_1_1123

5. ATP:CDP phosphotransferase, EC 2.7.4.6
   ATP + CDP <-> ADP + CTP  (cytosol)
   Genes: LS483403_1_1123

6. ATP:IDP phosphotransferase, EC 2.7.4.6
   ATP + IDP <-> ADP + ITP  (cytosol)
   Genes: LS483403_1_1123

7. IMP:NAD+ oxidoreductase, EC 1.1.1.205
   H2O + NAD + IMP <-> H+ + NADH + XMP  (cytosol)
   Genes: LS483403_1_1765

8. Xanthosine-5'-phosphate:ammonia ligase (AMP-forming), EC 6.3.5.2
   ATP + NH3 + XMP -> PPi + 3 H+ + AMP + GMP  (cytosol)
   Genes: LS483403_1_774

9. ATP:GMP phosphotransferase, EC 2.7.4.8
   H+ + ATP + GMP <-> ADP + GDP  (cytosol)
   Genes: LS483403_1_368

10. Xanthosine-5'-phosphate:L-glutamine amido-ligase (AMP-forming), EC 6.3.5.2
   H2O + ATP + L-Glutamine + XMP -> PPi + 3 H+ + AMP + L-Glutamate + GMP  (cytosol)
   Genes: LS483403_1_774

11. ATP:dADP phosphotransferase, EC 2.7.4.6
   ATP + dADP <-> ADP + dATP  (cytosol)
   Genes: LS483403_1_1123

12. ATP:(d)GMP phosphotransferase, EC 2.7.4.8
   H+ + ATP + dGMP <-> ADP + dGDP  (cytosol)
   Genes: LS483403_1_1323 or LS483403_1_368

13. ATP:dGDP phosphotransferase, EC 2.7.4.6
   ATP + dGDP <-> ADP + dGTP  (cytosol)
   Genes: LS483403_1_1123

14. ATP:dTDP phosphotransferase, EC 2.7.4.6
   ATP + dTDP <-> ADP + TTP  (cytosol)
   Genes: LS483403_1_1123

15. ATP:dCDP phosphotransferase, EC 2.7.4.6
   ATP + dCDP <-> ADP + dCTP  (cytosol)
   Genes: LS483403_1_1123

16. ATP:dUDP phosphotransferase, EC 2.7.4.6
   ATP + dUDP <-> ADP + dUTP  (cytosol)
   Genes: LS483403_1_1123

17. ATP:dIDP phosphotransferase, EC 2.7.4.6
   ATP + dIDP <-> ADP + dITP  (cytosol)
   Genes: LS483403_1_1123

18. 6-thioinosine 5'-monophosphate:NAD+ oxidoreductase, EC 1.1.1.205
   H2O + NAD + 6-Thioinosine 5'-monophosphate <-> H+ + NADH + 6-Thioxanthine 5'-monophosphate  (cytosol)
   Genes: LS483403_1_1765

19. 6-thioxanthine 5'-monophosphate:L-glutamine amido-ligase (AMP-forming), EC 6.3.5.2
   H2O + ATP + L-Glutamine + 6-Thioxanthine 5'-monophosphate -> PPi + 3 H+ + AMP + L-Glutamate + 6-Thioguanosine monophosphate  (cytosol)
   Genes: LS483403_1_774

Subsystem: guanosine ribonucleotides de novo biosynthesis